A KEGG organism pathway
Organism: Salmonella enterica subsp. enterica serovar Typhimurium var. 5- CFSAN001921 (Prokaryotes > Bacteria > Enterobacteria > Salmonella)
Genes are placed on KEGG's reference pathway by orthology. The organism may not use every step.

Interactions and regulation (reference wiring, genes placed by orthology)
* Key: -> activation, -| inhibition, => induced expression, =| repressed expression, --- binding, -+- dissociation, ..> indirect effect, -/- lost interaction, ... state change.
* CFSAN001921_07455 [cheA] -> CFSAN001921_07485 [cheY]; CFSAN001921_07480 [cheB]; CFSAN001921_05225 [cheV] (phosphorylation)
* CFSAN001921_07480 [cheB] -> CFSAN001921_22565 [mcp] group (CFSAN001921_22565 [mcp], CFSAN001921_01255 [mcp], CFSAN001921_17760 [tsr], CFSAN001921_07470 [tar], CFSAN001921_00925 [tar], CFSAN001921_08970 [trg]); CFSAN001921_00920 [aer] (demethylation, inhibition)
* CFSAN001921_00920 [aer] -> the complex of CFSAN001921_07460 [cheW] + CFSAN001921_07455 [cheA]
* CFSAN001921_22565 [mcp] group -> the complex of CFSAN001921_07460 [cheW] + CFSAN001921_07455 [cheA]
* CFSAN001921_07485 [cheY] ..> the complex of fliN + fliM + fliG
* the complex of fliN + fliM + fliG ..> the complex of CFSAN001921_07445 [motA] + motB
* CFSAN001921_07475 [cheR] -> CFSAN001921_22565 [mcp] group; CFSAN001921_00920 [aer] (methylation, inhibition)
* CFSAN001921_07490 [cheZ] -| CFSAN001921_07485 [cheY] (dephosphorylation)
* fliN -| CFSAN001921_07485 [cheY] (dephosphorylation)
* Maltose -> malE
* malE -> CFSAN001921_07470 [tar]/CFSAN001921_00925 [tar]
* CFSAN001921_07470 [tar]/CFSAN001921_00925 [tar] -> the complex of CFSAN001921_07460 [cheW] + CFSAN001921_07455 [cheA]
* D-Ribose -> CFSAN001921_20995 [rbsB]
* CFSAN001921_20995 [rbsB] -> CFSAN001921_08970 [trg]
* CFSAN001921_08970 [trg] -> the complex of CFSAN001921_07460 [cheW] + CFSAN001921_07455 [cheA]
* D-Galactose -> CFSAN001921_05835 [mglB]
* CFSAN001921_05835 [mglB] -> CFSAN001921_08970 [trg]
* Dipeptide -> CFSAN001921_22295 [dppA]
* Serine -> CFSAN001921_17760 [tsr]
* CFSAN001921_17760 [tsr] -> the complex of CFSAN001921_07460 [cheW] + CFSAN001921_07455 [cheA]
* L-Aspartate -> CFSAN001921_07470 [tar]/CFSAN001921_00925 [tar]

Genes
* CFSAN001921_22565: methyl-accepting chemotaxis protein [K03406]
* CFSAN001921_01255: methyl-accepting chemotaxis protein [K03406]
* CFSAN001921_17760: methyl-accepting chemotaxis protein [K05874]
* CFSAN001921_07470: methyl-accepting chemotaxis protein [K05875]
* CFSAN001921_00925: chemotaxis protein [K05875]
* CFSAN001921_08970: methyl-accepting chemotaxis protein [K05876]
* CFSAN001921_00920: aerotaxis receptor [K03776]
* malE (CFSAN001921_19270): sugar ABC transporter substrate-binding protein [K10108]
* CFSAN001921_20995: D-ribose transporter subunit RbsB [K10439]
* CFSAN001921_05835: methyl-galactoside ABC transporter substrate-binding protein [K10540]
* CFSAN001921_22295: peptide ABC transporter substrate-binding protein [K12368]
* CFSAN001921_07455: chemotaxis protein CheA [K03407; EC 2.7.13.3]
* CFSAN001921_07460: purine-binding chemotaxis protein [K03408]
* CFSAN001921_07485: chemotaxis protein CheY [K03413]
* CFSAN001921_07490: chemotaxis protein CheZ [K03414]
* CFSAN001921_07480: chemotaxis protein [K03412; EC 3.1.1.61, 3.5.1.44]
* CFSAN001921_05225: chemotaxis protein CheV [K03415]
* CFSAN001921_07475: chemotaxis protein CheR [K00575; EC 2.1.1.80]
* fliG (CFSAN001921_07215): flagellar motor switch protein FliG [K02410]
* fliM (CFSAN001921_07185): flagellar motor switch protein FliM [K02416]
* fliN (CFSAN001921_07180): flagellar motor switch protein FliN [K02417]
* CFSAN001921_07445: flagellar motor protein MotA [K02556]
* motB (CFSAN001921_07450): flagellar motor protein MotB [K02557]

The pathway described above: Bacterial chemotaxis - Salmonella enterica subsp. enterica serovar Typhimurium var. 5- CFSAN001921
KEGG pathway setc02030
Class: Cellular Processes > Cell motility
